EMBL GEMs Klebsiella pneumoniae subsp pneumoniae HS11286: Glyoxylate Metabolism
Organism: Klebsiella pneumoniae subsp pneumoniae HS11286
3 reactions and 5 genes.
The model file names no subsystems; reactions are grouped by the subsystem or pathway that their identifiers have in BiGG, VMH, KEGG or MetaCyc, so a group may be only a fragment of its pathway.

1. Glycerate kinase (GLYCK), EC 2.7.1.31
   ATP + (R)-Glycerate => 3-Phospho-D-glycerate + ADP + H+  (cytosol)
   Genes: YP_005226929.1 or YP_005228506.1

2. Glycolate dehydrogenase (NAD) (GLYCLTDx), EC 1.1.1.79
   Glyoxylate + H+ + NADH => Glycolate + NAD+  (cytosol)
   Genes: YP_005226232.1 or YP_005226927.1 or YP_005229374.1

3. Glycolate dehydrogenase (NADP) (GLYCLTDy), EC 1.1.1.79
   Glyoxylate + H+ + NADPH => Glycolate + NADP+  (cytosol)
   Genes: YP_005226232.1 or YP_005229374.1

Genes: YP_005226929.1, YP_005228506.1, YP_005226232.1, YP_005226927.1, YP_005229374.1